Lactobacillus curvatus strain FBA2 (Tjmoutinho/Lactobacillus): Alanine, aspartate and glutamate metabolism
Organism: Latilactobacillus curvatus
4 reactions and 4 genes.
The model file names no subsystems; reactions are grouped by the subsystem or pathway that their identifiers have in BiGG, VMH, KEGG or MetaCyc, so a group may be only a fragment of its pathway.

1. N-Acetyl-L-aspartate amidohydrolase, EC 3.5.1.15
   H2O + N-Acetyl-L-aspartate <-> Acetate + L-Aspartate  (cytosol)
   Genes: 28038_._19_._peg_._1854

2. L-Glutamate:ammonia ligase (ADP-forming), EC 6.3.1.2
   ATP + NH3 + L-Glutamate -> ADP + Phosphate + L-Glutamine + H+  (cytosol)
   Genes: 28038_._19_._peg_._1378

3. Carbon-dioxide:ammonia ligase (ADP-forming,carbamate-phosphorylating), EC 6.3.4.16, 6.3.4.16-
   H2O + 2 ATP + CO2 + NH3 <-> 2 ADP + Phosphate + 3 H+ + Carbamoylphosphate  (cytosol)
   Genes: 28038_._19_._peg_._1686

4. L-Asparagine amidohydrolase, EC 3.5.1.1, 3.5.1.38
   H2O + L-Asparagine -> NH3 + L-Aspartate  (cytosol)
   Genes: 28038_._19_._peg_._1733

Genes: 28038_._19_._peg_._1854, 28038_._19_._peg_._1378, 28038_._19_._peg_._1686, 28038_._19_._peg_._1733